One subsystem of EMBL GEMs Bacillus cereus ATCC 14579, a genome-scale metabolic model of Bacillus cereus ATCC 14579: 10 reactions and 13 genes.
The model file names no subsystems; reactions are grouped by the subsystem or pathway that their identifiers have in BiGG, VMH, KEGG or MetaCyc, so a group may be only a fragment of its pathway.

1. D-serine dehydrogenase
   NADP+ + D-Serine <-> 2-Aminomalonate semialdehyde + H+ + NADPH  (cytosol)
   Genes: NP_833281.1

2. L-serine dehydrogenase, EC 1.1.1.276
   NADP+ + L-Serine <-> 2-Aminomalonate semialdehyde + H+ + NADPH  (cytosol)
   Genes: NP_832533.1 or NP_833281.1

3. Glycine hydroxymethyltransferase, reversible, EC 2.1.2.1
   L-Serine + 5,6,7,8-Tetrahydrofolate <-> Glycine + H2O + 5,10-Methylenetetrahydrofolate  (cytosol)
   Genes: NP_834978.1

4. Glycine C-acetyltransferase, EC 2.3.1.37
   Acetyl-CoA + Glycine <-> L-2-Amino-3-oxobutanoate + CoA  (cytosol)
   Genes: NP_830437.1

5. Glycerate kinase, EC 2.7.1.31
   ATP + (R)-Glycerate -> D-Glycerate 2-phosphate + ADP + H+  (cytosol)
   Genes: NP_830052.1

6. Phosphoglycerate dehydrogenase, EC 1.1.1.95
   3-Phospho-D-glycerate + NAD+ -> 3-Phosphohydroxypyruvate + H+ + NADH  (cytosol)
   Genes: NP_832988.1

7. Phosphoserine transaminase, EC 2.6.1.52
   3-Phosphohydroxypyruvate + L-Glutamate -> 2-Oxoglutarate + O-Phospho-L-serine  (cytosol)
   Genes: NP_831109.1 or NP_832161.1 or NP_832989.1

8. D-serine deaminase, EC 4.3.1.18
   D-Serine -> Ammonium + Pyruvate  (cytosol)
   Genes: NP_831500.1

9. L-serine deaminase, EC 4.3.1.19
   L-Serine -> Ammonium + Pyruvate  (cytosol)
   Genes: NP_833850.1 and NP_833851.1

10. L-threonine dehydrogenase, EC 1.1.1.103
   NAD+ + L-Threonine -> L-2-Amino-3-oxobutanoate + H+ + NADH  (cytosol)
   Genes: NP_832288.1

Genes: NP_833281.1, NP_834978.1, NP_830437.1, NP_830052.1, NP_832533.1, NP_832988.1, NP_831109.1, NP_832161.1, NP_832989.1, NP_831500.1, NP_833850.1, NP_833851.1, NP_832288.1

Subsystem: Glycine and Serine Metabolism